Purine metabolism in Lactiplantibacillus plantarum
Subsystem of Lactobacillus plantarum strain FBR5 (Tjmoutinho/Lactobacillus), a genome-scale metabolic model of Lactiplantibacillus plantarum. It holds 46 reactions and 39 genes.
The model file names no subsystems; reactions are grouped by the subsystem or pathway that their identifiers have in BiGG, VMH, KEGG or MetaCyc, so a group may be only a fragment of its pathway.

reaction | equation | compartment | EC | gene rule | PMID
rxn00062_c: ATP phosphohydrolase (protein-secreting) | H2O + ATP -> ADP + Phosphate + H+ | cytosol | 3.6.1.15, 3.6.1.3, 3.6.1.5 | 1590_._196_._peg_._1510 or 1590_._196_._peg_._318 | -
rxn00361_c: ATP:adenylylsulfate 3'-phosphotransferase | ATP + APS <-> ADP + 3-phosphoadenylylsulfate + H+ | cytosol | 2.7.1.25 | 1590_._196_._peg_._133 | -
rxn00242_c: guanosine-3',5'-bis(diphosphate) 3'-diphosphohydrolase | H2O + Guanosine 3',5'-bis(diphosphate) -> PPi + GDP | cytosol | 3.1.7.2 | 1590_._196_._peg_._2766 | -
rxn00097_c: ATP:AMP phosphotransferase | ATP + AMP + H+ <-> 2 ADP | cytosol | 2.7.4.3 | 1590_._196_._peg_._3091 | -
rxn05234_c: 2'-Deoxyguanosine 5'-triphosphate:oxydized-thioredoxin 2'-oxidoreductase | GTP + trdrd -> H2O + dGTP + trdox | cytosol | 1.17.4.2 | 1590_._196_._peg_._400 | -
rxn01353_c: ATP:dGDP phosphotransferase | ATP + dGDP <-> ADP + dGTP | cytosol | 2.7.4.6 | 1590_._196_._peg_._2357 | -
rxn01444_c: ATP:deoxyguanosine 5'-phosphotransferase | ATP + Deoxyguanosine <-> ADP + H+ + dGMP | cytosol | 2.7.1.113 | ((1590_._196_._peg_._220 or 1590_._196_._peg_._3057) and (1590_._196_._peg_._220 or 1590_._196_._peg_._3057)) or (1590_._196_._peg_._220 or 1590_._196_._peg_._3057) | -
rxn01509_c: ATP:(d)GMP phosphotransferase | ATP + H+ + dGMP <-> ADP + dGDP | cytosol | 2.7.4.12, 2.7.4.8 | 1590_._196_._peg_._1652 or 1590_._196_._peg_._1652 | -
rxn00927_c: Adenosine ribohydrolase | H2O + Adenosine <-> D-Ribose + Adenine | cytosol | 3.2.2.1, 3.2.2.7, 3.2.2.8 | 1590_._196_._peg_._564 | -
rxn01545_c: Xanthosine ribohydrolase | H2O + Xanthosine <-> D-Ribose + XAN | cytosol | 3.2.2.1, 3.2.2.8 | 1590_._196_._peg_._564 | -
rxn01299_c: Inosine ribohydrolase | H2O + Inosine <-> D-Ribose + HYXN | cytosol | 3.2.2.1, 3.2.2.2, 3.2.2.8 | 1590_._196_._peg_._564 | -
rxn01226_c: Guanosine ribohydrolase | H2O + Guanosine <-> D-Ribose + Guanine | cytosol | 3.2.2.1, 3.2.2.8 | 1590_._196_._peg_._564 | -
rxn00915_c: GMP:diphosphate 5-phospho-alpha-D-ribosyltransferase | PRPP + Guanine -> PPi + H+ + GMP | cytosol | 2.4.2.22, 2.4.2.7, 2.4.2.8 | 1590_._196_._peg_._1476 | -
rxn00837_c: inosine-5'-phosphate:NADP+ oxidoreductase (aminating) | NADPH + 2 H+ + GMP -> NADP + NH3 + IMP | cytosol | 1.6.6.8, 1.7.1.7 | 1590_._196_._peg_._1102 | -
rxn00838_c: IMP:L-aspartate ligase (GDP-forming) | GTP + L-Aspartate + IMP -> Phosphate + GDP + 2 H+ + Adenylosuccinate | cytosol | 6.3.4.4 | 1590_._196_._peg_._1103 | -
rxn00800_c: N6-(1,2-dicarboxyethyl)AMP AMP-lyase (fumarate-forming) | Adenylosuccinate <-> AMP + Fumarate | cytosol | 4.3.2.2 | 1590_._196_._peg_._1104 or 1590_._196_._peg_._1104 | -
rxn03136_c: 1-(5'-Phosphoribosyl)-5-amino-4-(N-succinocarboxamide)-imidazole AMP-lyase | SAICAR <-> H+ + Fumarate + AICAR | cytosol | 4.3.2.2 | 1590_._196_._peg_._1104 or 1590_._196_._peg_._1104 | -
rxn03137_c: 10-Formyltetrahydrofolate:5'-phosphoribosyl-5-amino-4-imidazolecarboxamide formyltransferase | 10-Formyltetrahydrofolate + AICAR <-> Tetrahydrofolate + FAICAR | cytosol | 2.1.2.3 | 1590_._196_._peg_._855 and 1590_._196_._peg_._855 | -
rxn03004_c: 10-Formyltetrahydrofolate:5'-phosphoribosylglycinamide formyltransferase | 10-Formyltetrahydrofolate + GAR <-> H+ + Tetrahydrofolate + N-Formyl-GAR | cytosol | 2.1.2.2 | 1590_._196_._peg_._854 or 1590_._196_._peg_._854 | -
rxn03084_c: 5'-Phosphoribosylformylglycinamide:L-glutamine amido-ligase (ADP-forming) | H2O + ATP + L-Glutamine + N-Formyl-GAR -> ADP + Phosphate + L-Glutamate + H+ + 5'-Phosphoribosylformylglycinamidine | cytosol | 6.3.5.3 | 1590_._196_._peg_._849 and 1590_._196_._peg_._850 and 1590_._196_._peg_._851 | -
rxn02937_c: 2-(Formamido)-N1-(5-phosphoribosyl)acetamidine cyclo-ligase (ADP-forming) | ATP + 5'-Phosphoribosylformylglycinamidine <-> ADP + Phosphate + H+ + AIR | cytosol | 6.3.3.1 | 1590_._196_._peg_._853 or 1590_._196_._peg_._853 | -
rxn00832_c: IMP 1,2-hydrolase (decyclizing) | H2O + IMP <-> FAICAR | cytosol | 2.1.2.3, 3.5.4.10 | 1590_._196_._peg_._855 and 1590_._196_._peg_._855 | -
rxn00834_c: IMP:NAD+ oxidoreductase | H2O + NAD + IMP <-> NADH + H+ + XMP | cytosol | 1.1.1.205 | 1590_._196_._peg_._1167 | -
rxn00239_c: ATP:GMP phosphotransferase | ATP + H+ + GMP <-> ADP + GDP | cytosol | 2.7.4.8 | 1590_._196_._peg_._1652 or 1590_._196_._peg_._1652 | -
rxn00836_c: IMP:diphosphate phospho-D-ribosyltransferase | PRPP + HYXN -> PPi + H+ + IMP | cytosol | 2.4.2.8 | 1590_._196_._peg_._1476 | -
rxn01544_c: XMP:pyrophosphate phosphoribosyltransferase | PRPP + XAN -> PPi + H+ + XMP | cytosol | 2.4.2.22, 2.4.2.8 | 1590_._196_._peg_._1476 or 1590_._196_._peg_._2032 | -
rxn00926_c: Adenine aminohydrolase | H2O + H+ + Adenine -> NH3 + HYXN | cytosol | 3.5.4.2 | 1590_._196_._peg_._2475 | -
rxn00139_c: AMP:diphosphate phospho-D-ribosyltransferase | PRPP + Adenine -> PPi + AMP + H+ | cytosol | 2.4.2.7, 2.4.2.8 | 1590_._196_._peg_._254 or 1590_._196_._peg_._378 | -
rxn00790_c: 5-phosphoribosylamine:diphosphate phospho-alpha-D-ribosyltransferase (glutamate-amidating) | H2O + L-Glutamine + PRPP -> PPi + L-Glutamate + H+ + 5-Phosphoribosylamine | cytosol | 2.4.2.14 | 1590_._196_._peg_._852 or 1590_._196_._peg_._1875 | -
rxn02895_c: 5-Phospho-D-ribosylamine:glycine ligase (ADP-forming) | ATP + Glycine + 5-Phosphoribosylamine -> ADP + Phosphate + H+ + GAR | cytosol | 6.3.4.13 | 1590_._196_._peg_._856 | -
rxn00237_c: ATP:GDP phosphotransferase | ATP + GDP <-> ADP + GTP | cytosol | 2.7.4.6 | 1590_._196_._peg_._2357 | -
rxn03147_c: 1-(5-Phosphoribosyl)-5-amino-4-carboxyimidazole:L-aspartate ligase (ADP-forming) | ATP + L-Aspartate + 5'-Phosphoribosyl-4-carboxy-5-aminoimidazole -> ADP + Phosphate + H+ + SAICAR | cytosol | 6.3.2.6 | 1590_._196_._peg_._848 or 1590_._196_._peg_._853 | -
rxn00515_c: ATP:IDP phosphotransferase | ATP + IDP <-> ADP + ITP | cytosol | 2.7.4.6 | 1590_._196_._peg_._2357 | -
rxn00775_c: ADPribose ribophosphohydrolase | H2O + ADPribose -> AMP + 2 H+ + ribose-5-phosphate | cytosol | 3.6.1.-, 3.6.1.13, 3.6.1.21 | 1590_._196_._peg_._747 | -
rxn01508_c: ATP:deoxyadenosine 5'-phosphotransferase | ATP + Deoxyadenosine <-> ADP + H+ + dAMP | cytosol | 2.7.1.76 | (1590_._196_._peg_._220 or 1590_._196_._peg_._3057) and (1590_._196_._peg_._220 or 1590_._196_._peg_._3057) | -
rxn01127_c: ATP:dAMP phosphotransferase | ATP + H+ + dAMP <-> ADP + dADP | cytosol | 2.7.4.11, 2.7.4.3 | 1590_._196_._peg_._3091 | -
rxn00839_c: ATP:dADP phosphotransferase | ATP + dADP <-> ADP + dATP | cytosol | 2.7.4.6 | 1590_._196_._peg_._2357 | -
rxn05231_c: 2'-Deoxyadenosine 5'-diphosphate:oxidized-thioredoxin 2'-oxidoreductase | ADP + trdrd -> H2O + dADP + trdox | cytosol | 1.17.4.1 | 1590_._196_._peg_._1445 and 1590_._196_._peg_._1446 and 1590_._196_._peg_._495 | -
rxn00303_c: ATP:GTP 3'-diphosphotransferase | ATP + GTP <-> AMP + 2 H+ + Guanosine 5'-triphosphate,3'-diphosphate | cytosol | 2.7.6.5 | 1590_._196_._peg_._2766 or (1590_._196_._peg_._2400 or 1590_._196_._peg_._2445) | -
rxn02521_c: 2',3'-Cyclic AMP 3'-nucleotidohydrolase | H2O + 2',3'-Cyclic AMP -> H+ + 3'-AMP | cytosol | 3.1.4.16 | 1590_._196_._peg_._2053 | -
rxn03483_c: 2',3'-Cyclic GMP 3'-nucleotidohydrolase | H2O + 2',3'-Cyclic GMP -> H+ + Gp | cytosol | 3.1.4.16 | 1590_._196_._peg_._2053 | -
rxn00134_c: ATP:adenosine 5'-phosphotransferase | ATP + Adenosine <-> ADP + AMP + H+ | cytosol | 2.7.1.20, 2.7.1.74 | 1590_._196_._peg_._45 | -
rxn05233_c: 2'-Deoxyguanosine 5'-diphosphate:oxidized-thioredoxin 2'-oxidoreductase | GDP + trdrd -> H2O + dGDP + trdox | cytosol | 1.17.4.1 | 1590_._196_._peg_._1445 and 1590_._196_._peg_._1446 and 1590_._196_._peg_._495 | -
rxn04453_c: 5-Hydroxyisourate amidohydrolase | H2O + 5-Hydroxyisourate -> H+ + 5-Hydroxy-2-oxo-4-ureido-2,5-dihydro-1H-imidazole-5-carboxylate | cytosol | 3.5.2.17 | 1590_._196_._peg_._868 | -
rxn04457_c: rxn04457 | 5-Hydroxy-2-oxo-4-ureido-2,5-dihydro-1H-imidazole-5-carboxylate -> CO2 + (R)-Allantoin | cytosol | - | - | -
rxn05232_c: 2'-Deoxyadenosine 5'-triphosphate:oxydized-thioredoxin 2'-oxidoreductase | ATP + trdrd -> H2O + dATP + trdox | cytosol | 1.17.4.2 | 1590_._196_._peg_._400 | -

Genes: 1590_._196_._peg_._1476, 1590_._196_._peg_._1510, 1590_._196_._peg_._318, 1590_._196_._peg_._1104, 1590_._196_._peg_._133, 1590_._196_._peg_._2766, 1590_._196_._peg_._1102, 1590_._196_._peg_._3091, 1590_._196_._peg_._2475, 1590_._196_._peg_._400, 1590_._196_._peg_._220, 1590_._196_._peg_._3057, 1590_._196_._peg_._564, 1590_._196_._peg_._254, 1590_._196_._peg_._378, 1590_._196_._peg_._852, 1590_._196_._peg_._1875, 1590_._196_._peg_._2357, 1590_._196_._peg_._1103, 1590_._196_._peg_._1652, 1590_._196_._peg_._848, 1590_._196_._peg_._853, 1590_._196_._peg_._2032, 1590_._196_._peg_._855, 1590_._196_._peg_._747, 1590_._196_._peg_._856, 1590_._196_._peg_._1445, 1590_._196_._peg_._1446, 1590_._196_._peg_._495, 1590_._196_._peg_._2400, 1590_._196_._peg_._2445, 1590_._196_._peg_._2053, 1590_._196_._peg_._1167, 1590_._196_._peg_._849, 1590_._196_._peg_._850, 1590_._196_._peg_._851, 1590_._196_._peg_._45, 1590_._196_._peg_._868, 1590_._196_._peg_._854